Pathway: Metabolic pathways - Elusimicrobium posterum
KEGG pathway epm01100
Organism: Elusimicrobium posterum (Prokaryotes > Bacteria > Elusimicrobiota > Elusimicrobium)
Projected from a reference pathway through KEGG orthologs, so not all of it need apply to this organism.
Only part of this genome's gene assignments is listed here.
Class: Pathway map

Leucine biosynthesis, 2-oxoisovalerate => 2-oxoisocaproate (module M00432, complete in this genome)
1. 3-Methyl-2-oxobutanoic acid + Acetyl-CoA <=> alpha-Isopropylmalate. Reaction R01213.
2. alpha-Isopropylmalate => (2R,3S)-3-Isopropylmalate. alpha-Isopropylmalate <=> 2-Isopropylmaleate + H2O (R03968, EC 4.2.1.33). Catalysed by 3-isopropylmalate/(R)-2-methylmalate dehydratase small subunit: Dip510_000017. Then: (2R,3S)-3-Isopropylmalate <=> 2-Isopropylmaleate + H2O (R04001, EC 4.2.1.33). Catalysed by 3-isopropylmalate/(R)-2-methylmalate dehydratase small subunit: Dip510_000017.
3. (2R,3S)-3-Isopropylmalate <=> 4-Methyl-2-oxopentanoate. Reaction R04426 then R01652.

Guanine ribonucleotide biosynthesis, IMP => GDP,GTP (module M00050, partly present)
1. IMP <=> Xanthosine 5'-phosphate. IMP + NAD+ + H2O <=> Xanthosine 5'-phosphate + NADH + H+ (R01130, EC 1.1.1.205). Catalysed by IMP dehydrogenase: Dip510_000140.
2. Xanthosine 5'-phosphate <=> GMP. Reaction R01230 or R01231.
3. GMP <=> GDP. ATP + GMP <=> ADP + GDP (R00332, EC 2.7.4.8). Catalysed by guanylate kinase: Dip510_001487.
4. GDP <=> GTP. Reaction R00330.

Further reactions
  Acetyl-[acyl-carrier protein] + Malonyl-[acyl-carrier protein] <=> Acetoacetyl-[acp]. Acetyl-[acyl-carrier protein] + Malonyl-[acyl-carrier protein] <=> Acetoacetyl-[acp] + CO2 + Acyl-carrier protein (R04355, EC 2.3.1.179). Catalysed by 3-oxoacyl-[acyl-carrier-protein] synthase II: Dip510_001045.
  Butyryl-[acp] + Malonyl-[acyl-carrier protein] <=> 3-Oxohexanoyl-[acp]. Butyryl-[acp] + Malonyl-[acyl-carrier protein] <=> 3-Oxohexanoyl-[acp] + CO2 + Acyl-carrier protein (R04952, EC 2.3.1.179). Catalysed by 3-oxoacyl-[acyl-carrier-protein] synthase II: Dip510_001045.
  Hexanoyl-[acp] + Malonyl-[acyl-carrier protein] <=> 3-Oxooctanoyl-[acp]. Hexanoyl-[acp] + Malonyl-[acyl-carrier protein] <=> 3-Oxooctanoyl-[acp] + CO2 + Acyl-carrier protein (R04957, EC 2.3.1.179). Catalysed by 3-oxoacyl-[acyl-carrier-protein] synthase II: Dip510_001045.
  Octanoyl-[acp] + Malonyl-[acyl-carrier protein] <=> 3-Oxodecanoyl-[acp]. Octanoyl-[acp] + Malonyl-[acyl-carrier protein] <=> 3-Oxodecanoyl-[acp] + CO2 + Acyl-carrier protein (R04960, EC 2.3.1.179). Catalysed by 3-oxoacyl-[acyl-carrier-protein] synthase II: Dip510_001045.
  Decanoyl-[acp] + Malonyl-[acyl-carrier protein] <=> 3-Oxododecanoyl-[acp]. Decanoyl-[acp] + Malonyl-[acyl-carrier protein] <=> 3-Oxododecanoyl-[acp] + CO2 + Acyl-carrier protein (R04963, EC 2.3.1.179). Catalysed by 3-oxoacyl-[acyl-carrier-protein] synthase II: Dip510_001045.
  Dodecanoyl-[acyl-carrier protein] + Malonyl-[acyl-carrier protein] <=> 3-Oxotetradecanoyl-[acp]. Dodecanoyl-[acyl-carrier protein] + Malonyl-[acyl-carrier protein] <=> 3-Oxotetradecanoyl-[acp] + CO2 + Acyl-carrier protein (R04726, EC 2.3.1.179). Catalysed by 3-oxoacyl-[acyl-carrier-protein] synthase II: Dip510_001045.
  Tetradecanoyl-[acp] + Malonyl-[acyl-carrier protein] <=> 3-Oxohexadecanoyl-[acp]. Tetradecanoyl-[acp] + Malonyl-[acyl-carrier protein] <=> 3-Oxohexadecanoyl-[acp] + CO2 + Acyl-carrier protein (R04968, EC 2.3.1.179). Catalysed by 3-oxoacyl-[acyl-carrier-protein] synthase II: Dip510_001045.
  Acetyl-CoA <=> Malonyl-CoA. ATP + Acetyl-CoA + HCO3- <=> ADP + Orthophosphate + Malonyl-CoA (R00742, EC 6.4.1.2). Catalysed by acetyl-CoA carboxylase, biotin carboxylase subunit: Dip510_001026; acetyl-CoA/propionyl-CoA carboxylase carboxyl transferase subunit: Dip510_001391.
  Propanoyl-CoA <=> (S)-Methylmalonyl-CoA. ATP + Propanoyl-CoA + HCO3- <=> ADP + Orthophosphate + (S)-Methylmalonyl-CoA (R01859, EC 6.4.1.3). Catalysed by acetyl-CoA/propionyl-CoA carboxylase carboxyl transferase subunit: Dip510_001391.
  Acetyl-CoA <=> Pyruvate. 2 Reduced ferredoxin + Acetyl-CoA + CO2 + 2 H+ <=> 2 Oxidized ferredoxin + Pyruvate + CoA (R01196, EC 1.2.7.1). Catalysed by pyruvate-ferredoxin/flavodoxin oxidoreductase: Dip510_001523.
  Acetyl-CoA <=> Pyruvate. Pyruvate + CoA + Oxidized flavodoxin <=> Acetyl-CoA + CO2 + Reduced flavodoxin (R10866, EC 1.2.8.1). Catalysed by pyruvate-ferredoxin/flavodoxin oxidoreductase: Dip510_001523.
  D-Fructose 6-phosphate + D-Glyceraldehyde 3-phosphate <=> D-Erythrose 4-phosphate + D-Xylulose 5-phosphate (R01067, EC 2.2.1.1). Catalysed by transketolase: Dip510_000701.
  Sedoheptulose 7-phosphate + D-Glyceraldehyde 3-phosphate <=> D-Ribose 5-phosphate + D-Xylulose 5-phosphate (R01641, EC 2.2.1.1). Catalysed by transketolase: Dip510_000701.
  5'-Phosphoribosylglycinamide <=> 5'-Phosphoribosyl-N-formylglycinamide. 10-Formyltetrahydrofolate + 5'-Phosphoribosylglycinamide <=> Tetrahydrofolate + 5'-Phosphoribosyl-N-formylglycinamide (R04325, EC 2.1.2.2). Catalysed by phosphoribosylglycinamide formyltransferase 1: Dip510_001244.
  5'-Phosphoribosyl-N-formylglycinamide <=> 2-(Formamido)-N1-(5'-phosphoribosyl)acetamidine. ATP + 5'-Phosphoribosyl-N-formylglycinamide + L-Glutamine + H2O <=> ADP + Orthophosphate + 2-(Formamido)-N1-(5'-phosphoribosyl)acetamidine + L-Glutamate (R04463, EC 6.3.5.3). Catalysed by phosphoribosylformylglycinamidine synthase subunit PurS: Dip510_001255.
  L-2-Aminoadipate <=> 2-Oxoadipate. L-2-Aminoadipate + 2-Oxoglutarate <=> 2-Oxoadipate + L-Glutamate (R01939, EC 2.6.1.39). Catalysed by 2-aminoadipate transaminase: Dip510_001203.
  Glycolate + Oxygen <=> Glyoxylate + Hydrogen peroxide (R00475, EC 1.1.3.15). Catalysed by glycolate dehydrogenase FAD-linked subunit: Dip510_000512.
  Glyoxylate + L-Glutamate <=> 2-Oxoglutarate + Glycine. Glycine + 2-Oxoglutarate <=> Glyoxylate + L-Glutamate (R00372, EC 2.6.1.-). Catalysed by 2-aminoadipate transaminase: Dip510_001203.
  Glyoxylate <=> Glycine. L-Alanine + Glyoxylate <=> Pyruvate + Glycine (R00369, EC 2.6.1.-). Catalysed by 2-aminoadipate transaminase: Dip510_001203.
  Malonyl-[acp] methyl ester <=> 3-Ketoglutaryl-[acp] methyl ester. Malonyl-[acp] methyl ester + Malonyl-[acyl-carrier protein] <=> 3-Ketoglutaryl-[acp] methyl ester + CO2 + Acyl-carrier protein (R10115, EC 2.3.1.179). Catalysed by 3-oxoacyl-[acyl-carrier-protein] synthase II: Dip510_001045.
  Glutaryl-[acp] methyl ester <=> 3-Ketopimeloyl-[acp] methyl ester. Glutaryl-[acp] methyl ester + Malonyl-[acyl-carrier protein] <=> 3-Ketopimeloyl-[acp] methyl ester + CO2 + Acyl-carrier protein (R10119, EC 2.3.1.179). Catalysed by 3-oxoacyl-[acyl-carrier-protein] synthase II: Dip510_001045.
  meso-2,6-Diaminoheptanedioate <=> L-Lysine. meso-2,6-Diaminoheptanedioate <=> L-Lysine + CO2 (R00451, EC 4.1.1.20). Catalysed by diaminopimelate decarboxylase: Dip510_001984.
  L-Aspartate 4-semialdehyde <=> L-Homoserine. L-Homoserine + NAD+ <=> L-Aspartate 4-semialdehyde + NADH + H+ (R01773, EC 1.1.1.3). Catalysed by homoserine dehydrogenase: Dip510_001492.
  L-Aspartate 4-semialdehyde <=> L-Homoserine. L-Homoserine + NADP+ <=> L-Aspartate 4-semialdehyde + NADPH + H+ (R01775, EC 1.1.1.3). Catalysed by homoserine dehydrogenase: Dip510_001492.
  Anthraniloyl-CoA <=> 2-Methylquinolin-4-ol. Anthraniloyl-CoA + 2 Malonyl-CoA <=> 2-Methylquinolin-4-ol + 3 CO2 + 3 CoA (R12049, EC 2.3.1.-). Catalysed by acyl carrier protein: Dip510_001747.
  3-Methyl-2-oxobutanoic acid <=> 2-Dehydropantoate. 5,10-Methylenetetrahydrofolate + 3-Methyl-2-oxobutanoic acid + H2O <=> Tetrahydrofolate + 2-Dehydropantoate (R01226, EC 2.1.2.11). Catalysed by 3-methyl-2-oxobutanoate hydroxymethyltransferase: Dip510_001554.
  7,8-Dihydroneopterin 3'-triphosphate <=> 6-Carboxy-5,6,7,8-tetrahydropterin. 7,8-Dihydroneopterin 3'-triphosphate + H2O <=> 6-Carboxy-5,6,7,8-tetrahydropterin + Acetaldehyde + Triphosphate (R09959, EC 4.1.2.50). Catalysed by 6-pyruvoyltetrahydropterin/6-carboxytetrahydropterin synthase: Dip510_001679.
  6-Carboxy-5,6,7,8-tetrahydropterin <=> 7-Carboxy-7-carbaguanine. 6-Carboxy-5,6,7,8-tetrahydropterin <=> 7-Carboxy-7-carbaguanine + Ammonia (R10002, EC 4.3.99.3). Catalysed by 7-carboxy-7-deazaguanine synthase: Dip510_001680.
  2,3,4,5-Tetrahydrodipicolinate <=> LL-2,6-Diaminoheptanedioate. LL-2,6-Diaminoheptanedioate + 2-Oxoglutarate <=> 2,3,4,5-Tetrahydrodipicolinate + L-Glutamate + H2O (R07613, EC 2.6.1.83). Catalysed by LL-diaminopimelate aminotransferase: Dip510_000936.
  IMP <=> Inosine. IMP + H2O <=> Inosine + Orthophosphate (R01126, EC 3.1.3.5). Catalysed by 5'-nucleotidase / UDP-sugar diphosphatase: Dip510_000751.
  AMP <=> Adenosine. AMP + H2O <=> Adenosine + Orthophosphate (R00183, EC 3.1.3.5). Catalysed by 5'-nucleotidase / UDP-sugar diphosphatase: Dip510_000751.
  Thiamine <=> Thiamin diphosphate. ATP + Thiamine <=> AMP + Thiamin diphosphate (R00619, EC 2.7.6.2). Catalysed by thiamine pyrophosphokinase: Dip510_001233.
  L-Glutamine <=> Carbamoyl phosphate. 2 ATP + L-Glutamine + HCO3- + H2O <=> 2 ADP + Orthophosphate + L-Glutamate + Carbamoyl phosphate (R00575, EC 6.3.5.5). Catalysed by carbamoyl-phosphate synthase large subunit: Dip510_001828.
  N-Formimino-L-glutamate <=> L-Glutamate. 5-Formiminotetrahydrofolate + L-Glutamate <=> Tetrahydrofolate + N-Formimino-L-glutamate (R02287, EC 2.1.2.5). Catalysed by glutamate formiminotransferase / 5-formyltetrahydrofolate cyclo-ligase: Dip510_001259.
  L-Threonine <=> 2-Oxobutanoate. L-Threonine <=> 2-Oxobutanoate + Ammonia (R00996, EC 4.3.1.19). Catalysed by threonine dehydratase: Dip510_001891.
  7,8-Dihydroneopterin 3'-triphosphate <=> 6-Pyruvoyltetrahydropterin. 7,8-Dihydroneopterin 3'-triphosphate <=> 6-Pyruvoyltetrahydropterin + Triphosphate (R04286, EC 4.2.3.12). Catalysed by 6-pyruvoyltetrahydropterin/6-carboxytetrahydropterin synthase: Dip510_001679.
  D-glycero-beta-D-manno-Heptose 1-phosphate <=> ADP-D-glycero-beta-D-manno-heptose. ATP + D-glycero-beta-D-manno-Heptose 1-phosphate <=> Diphosphate + ADP-D-glycero-beta-D-manno-heptose (R05644, EC 2.7.7.70). Catalysed by D-glycero-beta-D-manno-heptose 1-phosphate adenylyltransferase: Dip510_001025.
  ADP-D-glycero-beta-D-manno-heptose <=> ADP-L-glycero-beta-D-manno-heptose (R05176, EC 5.1.3.20). Catalysed by ADP-L-glycero-D-manno-heptose 6-epimerase: Dip510_000437.
  O-Phospho-L-homoserine <=> L-Threonine. O-Phospho-L-homoserine + H2O <=> L-Threonine + Orthophosphate (R01466, EC 4.2.3.1). Catalysed by threonine synthase: Dip510_000966, Dip510_001493.
  L-Serine <=> Pyruvate. L-Serine <=> Pyruvate + Ammonia (R00220, EC 4.3.1.19). Catalysed by threonine dehydratase: Dip510_001891.
  UMP <=> UDP. ATP + UMP <=> ADP + UDP (R00158, EC 2.7.4.22). Catalysed by uridylate kinase: Dip510_001786.
  3-Deoxy-D-manno-octulosonate 8-phosphate <=> 3-Deoxy-D-manno-octulosonate. 3-Deoxy-D-manno-octulosonate 8-phosphate + H2O <=> 3-Deoxy-D-manno-octulosonate + Orthophosphate (R03350, EC 3.1.3.45). Catalysed by 3-deoxy-D-manno-octulosonate 8-phosphate phosphatase (KDO 8-P phosphatase): Dip510_000337.
  (R)-2-Methylmalate <=> 2-Methylmaleate. (R)-2-Methylmalate <=> 2-Methylmaleate + H2O (R03896, EC 4.2.1.35). Catalysed by 3-isopropylmalate/(R)-2-methylmalate dehydratase small subunit: Dip510_000017.
  2-Methylmaleate <=> D-erythro-3-Methylmalate. 2-Methylmaleate + H2O <=> D-erythro-3-Methylmalate (R03898, EC 4.2.1.35). Catalysed by 3-isopropylmalate/(R)-2-methylmalate dehydratase small subunit: Dip510_000017.
  Octanoyl-[acp] <=> [Glycine cleavage system H]-N6-octanoyl-L-lysine. Octanoyl-[acp] + Glycine cleavage system H <=> [Glycine cleavage system H]-N6-octanoyl-L-lysine + Acyl-carrier protein (R12428, EC 2.3.1.181). Catalysed by lipoyl(octanoyl) transferase: Dip510_000244.
  GMP <=> Guanosine. GMP + H2O <=> Guanosine + Orthophosphate (R01227, EC 3.1.3.5). Catalysed by 5'-nucleotidase / UDP-sugar diphosphatase: Dip510_000751.
  Malonyl-[acyl-carrier protein] + Hexadecanoyl-[acp] <=> 3-Oxostearoyl-[acp]. Hexadecanoyl-[acp] + Malonyl-[acyl-carrier protein] <=> 3-Oxostearoyl-[acp] + Acyl-carrier protein + CO2 (R07762, EC 2.3.1.179). Catalysed by 3-oxoacyl-[acyl-carrier-protein] synthase II: Dip510_001045.
  L-Glutamate <=> L-Glutamine. L-Glutamine + H2O <=> L-Glutamate + Ammonia (R00256, EC 6.3.5.5). Catalysed by carbamoyl-phosphate synthase large subunit: Dip510_001828.
  Glyoxylate <=> Glycolate. Glycolate + Acceptor <=> Glyoxylate + Reduced acceptor (R00476, EC 1.1.99.14). Catalysed by glycolate dehydrogenase FAD-linked subunit: Dip510_000512.
  Xanthosine 5'-phosphate <=> Xanthosine. Xanthosine 5'-phosphate + H2O <=> Xanthosine + Orthophosphate (R02719, EC 3.1.3.5). Catalysed by 5'-nucleotidase / UDP-sugar diphosphatase: Dip510_000751.
  Deoxyguanosine <=> dGMP. dGMP + H2O <=> Deoxyguanosine + Orthophosphate (R01968, EC 3.1.3.5). Catalysed by 5'-nucleotidase / UDP-sugar diphosphatase: Dip510_000751.
  GTP <=> dGTP. GTP + Formate <=> dGTP + CO2 + H2O (R11633, EC 1.1.98.6). Catalysed by ribonucleoside-triphosphate reductase (formate): Dip510_001019.
  Tetrahydrofolate <=> Folinic acid. Folinic acid + L-Glutamate <=> Tetrahydrofolate + N-Formyl-L-glutamate (R03189, EC 2.1.2.5). Catalysed by glutamate formiminotransferase / 5-formyltetrahydrofolate cyclo-ligase: Dip510_001259.
  Folinic acid <=> 5,10-Methenyltetrahydrofolate. ATP + Folinic acid + H+ <=> ADP + Orthophosphate + 5,10-Methenyltetrahydrofolate (R02301, EC 6.3.3.2). Catalysed by glutamate formiminotransferase / 5-formyltetrahydrofolate cyclo-ligase: Dip510_001259.
  Tetrahydrofolate <=> 5,10-Methenyltetrahydrofolate. 5'-Phosphoribosylglycinamide + 5,10-Methenyltetrahydrofolate + H2O <=> 5'-Phosphoribosyl-N-formylglycinamide + Tetrahydrofolate (R04326, EC 2.1.2.2). Catalysed by phosphoribosylglycinamide formyltransferase 1: Dip510_001244.
  dAMP <=> Deoxyadenosine. dAMP + H2O <=> Deoxyadenosine + Orthophosphate (R02088, EC 3.1.3.5). Catalysed by 5'-nucleotidase / UDP-sugar diphosphatase: Dip510_000751.
  ATP <=> dATP. ATP + Formate <=> dATP + CO2 + H2O (R11634, EC 1.1.98.6). Catalysed by ribonucleoside-triphosphate reductase (formate): Dip510_001019.
  CMP <=> Cytidine. CMP + H2O <=> Cytidine + Orthophosphate (R00511, EC 3.1.3.5). Catalysed by 5'-nucleotidase / UDP-sugar diphosphatase: Dip510_000751.
  Cytidine <=> Uridine. Cytidine + H2O <=> Uridine + Ammonia (R01878, EC 3.5.4.5). Catalysed by cytidine deaminase: Dip510_000080.
  CDP <=> CMP. ATP + CMP <=> ADP + CDP (R00512, EC 2.7.4.25). Catalysed by CMP/dCMP kinase: Dip510_002007.
  dUTP <=> UTP. UTP + Formate <=> dUTP + CO2 + H2O (R11635, EC 1.1.98.6). Catalysed by ribonucleoside-triphosphate reductase (formate): Dip510_001019.
  CTP <=> dCTP. CTP + Formate <=> dCTP + CO2 + H2O (R11636, EC 1.1.98.6). Catalysed by ribonucleoside-triphosphate reductase (formate): Dip510_001019.
  UMP <=> Uridine. UMP + H2O <=> Uridine + Orthophosphate (R00963, EC 3.1.3.5). Catalysed by 5'-nucleotidase / UDP-sugar diphosphatase: Dip510_000751.
  UMP <=> Uracil. UMP + Diphosphate <=> Uracil + 5-Phospho-alpha-D-ribose 1-diphosphate (R00966, EC 2.4.2.9). Catalysed by pyrimidine operon attenuation protein / uracil phosphoribosyltransferase: Dip510_001736.
  Nicotinate D-ribonucleotide <=> Nicotinate D-ribonucleoside. Nicotinate D-ribonucleotide + H2O <=> Nicotinate D-ribonucleoside + Orthophosphate (R03346, EC 3.1.3.5). Catalysed by 5'-nucleotidase / UDP-sugar diphosphatase: Dip510_000751.
  dGDP <=> dGMP. ATP + dGMP <=> ADP + dGDP (R02090, EC 2.7.4.8). Catalysed by guanylate kinase: Dip510_001487.
  dCDP <=> dCMP. ATP + dCMP <=> ADP + dCDP (R01665, EC 2.7.4.25). Catalysed by CMP/dCMP kinase: Dip510_002007.
  Thymidine <=> dTMP. dTMP + H2O <=> Thymidine + Orthophosphate (R01569, EC 3.1.3.5). Catalysed by 5'-nucleotidase / UDP-sugar diphosphatase: Dip510_000751.
  Starch <=> Dextrin. Starch <=> Dextrin + Maltose (R02112, EC 3.2.1.1). Catalysed by alpha-amylase: Dip510_001541.
  Maltodextrin <=> Maltose. Maltodextrin + H2O <=> Maltose (R11262, EC 3.2.1.1). Catalysed by alpha-amylase: Dip510_001541.
  3-Dehydrosphinganine <=> Oxidized ceramide. 3-Dehydrosphinganine + Acyl-CoA <=> Oxidized ceramide + CoA (R13552, EC 2.3.1.-). Catalysed by bacterial ceramide synthase: Dip510_001023.
  sn-Glycerol 3-phosphate <=> Glycerol. ATP + Glycerol <=> ADP + sn-Glycerol 3-phosphate (R00847, EC 2.7.1.30). Catalysed by glycerol kinase: Dip510_001921.
  Deoxycytidine <=> dCMP. dCMP + H2O <=> Deoxycytidine + Orthophosphate (R01664, EC 3.1.3.5). Catalysed by 5'-nucleotidase / UDP-sugar diphosphatase: Dip510_000751.
  Nicotinamide-beta-riboside <=> Nicotinamide D-ribonucleotide. Nicotinamide D-ribonucleotide + H2O <=> Nicotinamide-beta-riboside + Orthophosphate (R02323, EC 3.1.3.5). Catalysed by 5'-nucleotidase / UDP-sugar diphosphatase: Dip510_000751.
  Deoxycytidine <=> Deoxyuridine. Deoxycytidine + H2O <=> Deoxyuridine + Ammonia (R02485, EC 3.5.4.5). Catalysed by cytidine deaminase: Dip510_000080.
  Deoxyuridine <=> dUMP. dUMP + H2O <=> Deoxyuridine + Orthophosphate (R02102, EC 3.1.3.5). Catalysed by 5'-nucleotidase / UDP-sugar diphosphatase: Dip510_000751.
  UDP-N-acetylmuramoyl-L-alanine <=> UDP-N-acetylmuramoyl-L-alanyl-D-glutamate. ATP + UDP-N-acetylmuramoyl-L-alanine + D-Glutamate <=> ADP + Orthophosphate + UDP-N-acetylmuramoyl-L-alanyl-D-glutamate (R02783, EC 6.3.2.9). Catalysed by UDP-N-acetylmuramoylalanine--D-glutamate ligase: Dip510_000558.
  Carbamate <=> Carbamoyl phosphate. ATP + Carbamate <=> ADP + Carbamoyl phosphate (R01395, EC 6.3.5.5). Catalysed by carbamoyl-phosphate synthase large subunit: Dip510_001828.
  Glutaminyl-tRNA <=> L-Glutamyl-tRNA(Gln). Glutaminyl-tRNA + L-Glutamate + Orthophosphate + ADP <=> L-Glutamyl-tRNA(Gln) + L-Glutamine + ATP + H2O (R03905, EC 6.3.5.7). Catalysed by aspartyl-tRNA(Asn)/glutamyl-tRNA(Gln) amidotransferase subunit A: Dip510_000529; aspartyl-tRNA(Asn)/glutamyl-tRNA(Gln) amidotransferase subunit C: Dip510_000528.
  L-Selenomethionine <=> Selenomethionyl-tRNA(Met). ATP + L-Selenomethionine + tRNA(Met) <=> AMP + Diphosphate + Selenomethionyl-tRNA(Met) (R04773, EC 6.1.1.10). Catalysed by methionyl-tRNA synthetase: Dip510_000334.
  Acyl-[acyl-carrier protein] + Malonyl-[acyl-carrier protein] <=> 3-Oxoacyl-[acyl-carrier protein] + CO2 + Acyl-carrier protein (R02768, EC 2.3.1.179). Catalysed by 3-oxoacyl-[acyl-carrier-protein] synthase II: Dip510_001045.

Other genes on the map
  Dip510_000442: F-type H+-transporting ATPase subunit a [K02108]
  Dip510_001812: penicillin-binding protein 1C [K05367; EC 2.4.99.28]

Modules complete in this genome
  Lysine biosynthesis, DAP dehydrogenase pathway, aspartate => lysine (M00526)
  Lysine biosynthesis, DAP aminotransferase pathway, aspartate => lysine (M00527)
  ADP-LDmanHep biosynthesis, sedoheptulose-7P => ADP-LDmanHep (M00064)
  Isoleucine biosynthesis, threonine => 2-oxobutanoate => isoleucine (M00570)
  F-type ATPase, prokaryotes and chloroplasts (M00157)
  Leucine biosynthesis, 2-oxoisovalerate => 2-oxoisocaproate (M00432)
  Pyruvate oxidation, pyruvate => acetyl-CoA (M00307)
